Fructose and mannose metabolism in an organism or community that the file does not name
Subsystem of gapfilled_cpd11416_c0 (C-CoMP-STC/GEM-mit1002), a genome-scale metabolic model of an organism or community that the file does not name. It holds 14 reactions and 5 genes.
The model file names no subsystems; reactions are grouped by the subsystem or pathway that their identifiers have in BiGG, VMH, KEGG or MetaCyc, so a group may be only a fragment of its pathway.

reaction | equation | compartment | EC | gene rule | PMID
L-Rhamnose ketol-isomerase | L-Rhamnose <-> L-Rhamnulose | cytosol | 5.3.1.14 | 3190 | -
L-Rhamnose ketol-isomerase | beta-L-Rhamnose <-> L-Rhamnulose | cytosol | 5.3.1.14 | 3190 | -
L-Rhamnose ketol-isomerase | alpha-L-Rhamnose <-> L-Rhamnulose | cytosol | 5.3.1.14 | 3190 | -
L-Rhamnulose-1-phosphate lactaldehyde-lyase | L-Rhamnulose 1-phosphate <-> Glycerone-phosphate + L-Lactaldehyde | cytosol | 4.1.2.19 | 3191 and 3191 | -
D-Mannose 6-phosphate 1,6-phosphomutase | D-mannose-6-phosphate <-> D-Mannose1-phosphate | cytosol | 5.4.2.8 | 1861 | -
GTP:alpha-D-mannose-1-phosphate guanylyltransferase | GTP + D-Mannose1-phosphate -> PPi + GDP-mannose | cytosol | 2.7.7.13 | 1542 or 3464 | -
GDP:D-mannose-1-phosphate guanylyltransferase | GDP + D-Mannose1-phosphate -> Phosphate + GDP-mannose | cytosol | 2.7.7.22 | 1542 or 3464 | -
ATP:L-fuculose 1-phosphotransferase | ATP + L-Fuculose <-> ADP + H+ + L-Fuculose1-phosphate | cytosol | 2.7.1.51 | - | -
ATP:D-fructose 6-phosphotransferase | ATP + D-Fructose <-> ADP + H+ + 6-O-phosphonato-beta-D-fructofuranose | cytosol | 2.7.1.1, 2.7.1.4 | - | -
D-mannose-6-phosphate aldose-ketose-isomerase | D-mannose-6-phosphate <-> 6-O-phosphonato-beta-D-fructofuranose | cytosol | 5.3.1.8 | - | -
D-Mannitol-1-phosphate phosphohydrolase | H2O + 1-O-phosphonato-D-mannitol <-> Phosphate + D-Mannitol | cytosol | 3.1.3.22 | - | -
L-Rhamnofuranose:NAD+ 1-oxidoreductase | NAD + L-Rhamnofuranose <-> NADH + H+ + L-Rhamno-1,4-lactone | cytosol | 1.1.1.173 | - | -
L-rhamno-1,4-lactone lactonohydrolase | H2O + L-Rhamno-1,4-lactone <-> H+ + L-Rhamnonate | cytosol | 3.1.1.65 | - | -
L-Rhamnonate hydro-lyase | L-Rhamnonate -> H2O + 2-Dehydro-3-deoxy-L-rhamnonate | cytosol | 4.2.1.90 | - | -